Squalene and cholesterol synthesis in Staphylococcus epidermidis NIH05001
Subsystem of AGORA2 Staphylococcus epidermidis NIH05001, a genome-scale metabolic model of Staphylococcus epidermidis NIH05001, version 2.01. It holds 7 reactions and 17 genes.

1. (2E,6E)-farnesyl-diphosphate diphosphate-lyase(alpha-farnesene-forming)
   Farnesyl diphosphate <=> alpha-Farnesene + Diphosphate  (cytosol)
   Genes: HMPREF9973_RS12180 or aroC [WP_001831020.1]

2. Hydroxymethylglutaryl CoA reductase (ir), EC 1.1.1.88
   2 H+ + Hydroxymethylglutaryl-CoA + 2 NADH => CoA + (R)-mevalonate + 2 NAD+  (cytosol)
   Genes: HMPREF9973_RS04935
   MetaNetX MNXR14942

3. Mevalonate Kinase (ATP) Cytosol
   ATP + (R)-mevalonate => (R)-5-phosphonatomevalonate(3-) + ADP + H+  (cytosol)
   Genes: (mvk [WP_001832069.1] or HMPREF9973_RS01990) or (HMPREF9973_RS07340 or WP_001830023.1)
   MetaNetX MNXR3507

4. Phosphomevalonate Kinase, Cytosol
   (R)-5-phosphonatomevalonate(3-) + ATP => (R)-5-Diphosphomevalonate + ADP  (cytosol)
   Genes: EQW00_RS10825 [WP_001832075.1] or HMPREF9973_RS02000
   MetaNetX MNXR69766

5. Diphosphomevalonate Decarboxylase, Cytosol
   (R)-5-Diphosphomevalonate + ATP => ADP + CO2 + Isopentenyl diphosphate + phosphate  (cytosol)
   Genes: (mvaD [WP_001832151.1] or HMPREF9973_RS01995) or WP_002468824.1
   MetaNetX MNXR68753

6. Isopentenyl-Diphosphate D-Isomerase, EC 5.3.3.2
   Isopentenyl diphosphate <=> Dimethylallyl diphosphate  (cytosol)
   Genes: HMPREF9973_RS10400 or HMPREF9973_RS10715
   Rhea 23287; KEGG R01123; MetaNetX MNXR100796

7. Hydroxymethylglutaryl CoA synthase, EC 2.3.3.10
   CoA + H+ + Hydroxymethylglutaryl-CoA <=> Acetoacetyl-CoA + Acetyl-CoA + H2O  (cytosol)
   Genes: WP_002456031.1 or HMPREF9973_RS00020 or HMPREF9973_RS04930
   MetaNetX MNXR100660

Genes: mvaD, HMPREF9973_RS01995, WP_002468824.1, HMPREF9973_RS12180, aroC, HMPREF9973_RS04935, WP_002456031.1, HMPREF9973_RS00020, HMPREF9973_RS04930, HMPREF9973_RS10400, HMPREF9973_RS10715, mvk, HMPREF9973_RS01990, HMPREF9973_RS07340, WP_001830023.1, EQW00_RS10825, HMPREF9973_RS02000